AGORA2 Cutibacterium acnes HL025PA1: Thiamine metabolism
Organism: Cutibacterium acnes HL025PA1
14 reactions and 23 genes.

- 5-amino-1-(5-phospho-D-ribosyl)imidazole + H2O => 4-Amino-5-hydroxymethyl-2-methylpyrimidine + glycolaldehyde + 0.5 O2 + phosphate in the cytosol. 4-amino-5-hydroxymethyl-2-methylpyrimidine synthetase, no gene assigned.
- 4-Amino-5-hydroxymethyl-2-methylpyrimidine + ATP => 4-Amino-2-methyl-5-phosphomethylpyrimidine + ADP + H+ in the cytosol. hydroxymethylpyrimidine kinase (ATP) (EC 2.7.1.49), encoded by HMPREF9587_RS0111360.
- 4-Amino-2-methyl-5-phosphomethylpyrimidine + ATP => 2-Methyl-4-amino-5-hydroxymethylpyrimidine diphosphate + ADP in the cytosol. phosphomethylpyrimidine kinase (EC 2.7.4.7), encoded by 765089.3.2276_18.peg or 765089.3.468_18.peg.
- 2-Methyl-4-amino-5-hydroxymethylpyrimidine diphosphate + 4-Methyl-5-(2-phosphoethyl)-thiazole + H+ => Diphosphate + Thiamin monophosphate in the cytosol. thiamine-phosphate diphosphorylase (EC 2.5.1.3), encoded by HMPREF9587_RS09110 or HMPREF9587_RS02920.
- H2O + Thiamin monophosphate => phosphate + Thiamin in the cytosol. Thiamin Phosphatase (EC 3.1.3.1, 3.1.3.100, 3.1.3.2), encoded by WP_032496928.1.
- ATP + Thiamin => ADP + H+ + Thiamin monophosphate in the cytosol. thiamine kinase (EC 2.7.1.89), encoded by WP_002523103.1.
- ATP + Thiamin monophosphate => ADP + Thiamine diphosphate in the cytosol. thiamine-phosphate kinase (EC 2.7.4.16), encoded by WP_002515338.1 or HMPREF9587_RS05190.
- 2-Methyl-4-amino-5-hydroxymethylpyrimidine diphosphate + 4-Methyl-5-[2-(phosphonooxy)ethyl]-1,3-thiazole-2-carboxylate + 2 H+ <=> CO2 + Diphosphate + Thiamin monophosphate in the cytosol. Thiamine-phosphate diphosphorylase, encoded by 765089.3.1817_5.peg or 765089.3.466_5.peg.
- H2O + Thiamin => 4-Amino-5-hydroxymethyl-2-methylpyrimidine + 4-Methyl-5-(2-hydroxyethyl)-thiazole + H+ in the cytosol. thiaminase (EC 3.5.99.2), encoded by HMPREF9587_RS10785 or WP_002513215.1.
- 4-Methyl-5-(2-hydroxyethyl)-thiazole + ATP => 4-Methyl-5-(2-phosphoethyl)-thiazole + ADP + H+ in the cytosol. hydroxyethylthiazole kinase (EC 2.7.1.50), encoded by HMPREF9587_RS02915 or WP_060614841.1.
- Glycine + O2 => Hydrogen peroxide + Iminoglycine in the cytosol. Glycine oxidase (EC 1.4.3.19), encoded by 765089.3.32.peg.
- 1-deoxy-D-xylulose 5-phosphate + Iminoglycine + Thiocarboxy-[ThiS protein] <=> 2-[(2R,5Z)-2-Carboxy-4-methylthiazol-5(2H)-ylidene]ethyl phosphate + 2 H2O + H+ + [ThiS protein] in the cytosol. Thiazole synthase, encoded by 765089.3.34.peg.
- Glycine + H2O + O2 => glyoxylate + Hydrogen peroxide + Ammonium in the cytosol. Glycine oxidase (EC 1.4.3.19, 1.4.3.3), encoded by WP_002516648.1 or HMPREF9587_RS11045.
- ATP + L-cysteine + 1-deoxy-D-xylulose 5-phosphate + L-tyrosine => 4-Hydroxy-benzyl alcohol + 4-Methyl-5-(2-phosphoethyl)-thiazole + L-alanine + AMP + CO2 + H2O + H+ + Diphosphate in the cytosol. thiazole phosphate synthesis, encoded by HMPREF9587_RS11030 and unknown genes and (HMPREF9587_RS04035 or WP_002536682.1) and HMPREF9587_RS11035 and unknown gene.